Pathway: Glycerophospholipid metabolism - Propionibacterium freudenreichii subsp. freudenreichii DSM 20271
KEGG pathway pfre00564
Organism: Propionibacterium freudenreichii subsp. freudenreichii DSM 20271 (Prokaryotes > Bacteria > Actinomycetota > Propionibacterium)
Projected from a reference pathway through KEGG orthologs, so not all of it need apply to this organism.
Class: Metabolism > Lipid metabolism

## Reactions
Phosphatidate => CDP-diacylglycerol. CTP + Phosphatidate <=> Diphosphate + CDP-diacylglycerol (R01799, EC 2.7.7.41). Catalysed by phosphatidate cytidylyltransferase: RM25_1395.
1,2-Diacyl-sn-glycerol => Phosphatidate. ATP + 1,2-Diacyl-sn-glycerol <=> ADP + Phosphatidate (R02240, EC 2.7.1.107). Catalysed by diacylglycerol kinase (ATP): RM25_1286.
sn-Glycero-3-phosphocholine => sn-Glycerol 3-phosphate + Choline. sn-Glycero-3-phosphocholine + H2O <=> Choline + sn-Glycerol 3-phosphate (R01030, EC 3.1.4.46). Catalysed by glycerophosphoryl diester phosphodiesterase: RM25_2215, RM25_0163, RM25_1083.
sn-Glycerol 3-phosphate <=> Glycerone phosphate. sn-Glycerol 3-phosphate + NAD+ <=> Glycerone phosphate + NADH + H+ (R00842, EC 1.1.1.94). Catalysed by glycerol-3-phosphate dehydrogenase (NAD(P)+): RM25_2196.
1-Acyl-sn-glycerol 3-phosphate => Phosphatidate. Phosphatidate + CoA <=> 1-Acyl-sn-glycerol 3-phosphate + Acyl-CoA (R02241, EC 2.3.1.51). Catalysed by 1-acyl-sn-glycerol-3-phosphate acyltransferase: RM25_0076, RM25_1490, RM25_1491.
Glycerone phosphate => sn-Glycerol 1-phosphate. sn-Glycerol 1-phosphate + NAD+ <=> Glycerone phosphate + NADH + H+ (R05679, EC 1.1.1.261). Catalysed by glycerol-1-phosphate dehydrogenase [NAD(P)+]: RM25_2119.
Glycerone phosphate => sn-Glycerol 1-phosphate. sn-Glycerol 1-phosphate + NADP+ <=> Glycerone phosphate + NADPH + H+ (R05680, EC 1.1.1.261). Catalysed by glycerol-1-phosphate dehydrogenase [NAD(P)+]: RM25_2119.
sn-Glycerol 3-phosphate <=> Glycerone phosphate. sn-Glycerol 3-phosphate + NADP+ <=> Glycerone phosphate + NADPH + H+ (R00844, EC 1.1.1.94). Catalysed by glycerol-3-phosphate dehydrogenase (NAD(P)+): RM25_2196.
sn-Glycerol 3-phosphate <=> Glycerone phosphate. sn-Glycerol 3-phosphate + FAD <=> Glycerone phosphate + FADH2 (R00848, EC 1.1.5.3). Catalysed by glycerol-3-phosphate dehydrogenase: RM25_1582, RM25_0896; glycerol-3-phosphate dehydrogenase subunit B: RM25_0897; glycerol-3-phosphate dehydrogenase subunit C: RM25_0898.
sn-Glycero-3-phosphoethanolamine => Ethanolamine + sn-Glycerol 3-phosphate. sn-Glycero-3-phosphoethanolamine + H2O <=> Ethanolamine + sn-Glycerol 3-phosphate (R01470, EC 3.1.4.46). Catalysed by glycerophosphoryl diester phosphodiesterase: RM25_2215, RM25_0163, RM25_1083.
CDP-diacylglycerol => Phosphatidylglycerophosphate. CDP-diacylglycerol + sn-Glycerol 3-phosphate <=> CMP + Phosphatidylglycerophosphate (R01801, EC 2.7.8.5). Catalysed by CDP-diacylglycerol---glycerol-3-phosphate 3-phosphatidyltransferase: RM25_0877, RM25_0949.
CDP-diacylglycerol + Phosphatidylglycerol => Cardiolipin. Phosphatidylglycerol + CDP-diacylglycerol <=> Cardiolipin + CMP (R02030, EC 2.7.8.41). Catalysed by cardiolipin synthase (CMP-forming): RM25_0952.
Phosphatidylglycerol => Cardiolipin. 2 Phosphatidylglycerol <=> Cardiolipin + Glycerol (R07390, EC 2.7.8.-). Catalysed by cardiolipin synthase A/B: RM25_0641.
